A KEGG organism pathway
Organism: Fodinisporobacter ferrooxydans (Prokaryotes > Bacteria > Bacilli > Fodinisporobacter)
Derived from the reference map by orthology, which does not show that the pathway is active here.
Only part of this genome's gene assignments is listed here.

## Reaction sequence 1
Step 1: D-Fructose 6-phosphate => D-Glucosamine 6-phosphate. L-Glutamine + D-Fructose 6-phosphate <=> L-Glutamate + D-Glucosamine 6-phosphate (R00768, EC 2.6.1.16). Catalysed by glutamine---fructose-6-phosphate transaminase (isomerizing): glmS (LSG31_06805).
Step 2: D-Glucosamine 6-phosphate => alpha-D-Glucosamine 1-phosphate. alpha-D-Glucosamine 1-phosphate <=> D-Glucosamine 6-phosphate (R02060, EC 5.4.2.10). Catalysed by phosphoglucosamine mutase: glmM (LSG31_06795).
Step 3: alpha-D-Glucosamine 1-phosphate => N-Acetyl-alpha-D-glucosamine 1-phosphate. Acetyl-CoA + alpha-D-Glucosamine 1-phosphate <=> CoA + N-Acetyl-alpha-D-glucosamine 1-phosphate (R05332, EC 2.3.1.157). Catalysed by bifunctional UDP-N-acetylglucosamine pyrophosphorylase / glucosamine-1-phosphate N-acetyltransferase: glmU (LSG31_06110).
Step 4: N-Acetyl-alpha-D-glucosamine 1-phosphate => UDP-N-acetyl-alpha-D-glucosamine. UTP + N-Acetyl-alpha-D-glucosamine 1-phosphate <=> Diphosphate + UDP-N-acetyl-alpha-D-glucosamine (R00416, EC 2.7.7.23). Catalysed by bifunctional UDP-N-acetylglucosamine pyrophosphorylase / glucosamine-1-phosphate N-acetyltransferase: glmU.
Step 5: UDP-N-acetyl-alpha-D-glucosamine => UDP-N-acetyl-3-(1-carboxyvinyl)-D-glucosamine. Phosphoenolpyruvate + UDP-N-acetyl-alpha-D-glucosamine <=> UDP-N-acetyl-3-(1-carboxyvinyl)-D-glucosamine + Orthophosphate (R00660, EC 2.5.1.7). Catalysed by UDP-N-acetylglucosamine 1-carboxyvinyltransferase: murA (LSG31_04715), murA (LSG31_14690).
Step 6: UDP-N-acetyl-3-(1-carboxyvinyl)-D-glucosamine => UDP-N-acetylmuramate. UDP-N-acetylmuramate + NAD+ <=> UDP-N-acetyl-3-(1-carboxyvinyl)-D-glucosamine + NADH + H+ (R03191, EC 1.3.1.98). Catalysed by UDP-N-acetylmuramate dehydrogenase: murB (LSG31_14685). Alternatively: UDP-N-acetylmuramate + NADP+ <=> UDP-N-acetyl-3-(1-carboxyvinyl)-D-glucosamine + NADPH + H+ (R03192, EC 1.3.1.98). Catalysed by UDP-N-acetylmuramate dehydrogenase: murB.

## Reaction sequence 2
Step 1: GDP-mannose => GDP-4-dehydro-6-deoxy-D-mannose. GDP-mannose <=> GDP-4-dehydro-6-deoxy-D-mannose + H2O (R00888, EC 4.2.1.47). Catalysed by GDPmannose 4,6-dehydratase: gmd (LSG31_04335).
Step 2: GDP-4-dehydro-6-deoxy-D-mannose => GDP-6-deoxy-D-mannose. GDP-6-deoxy-D-mannose + NAD+ <=> GDP-4-dehydro-6-deoxy-D-mannose + NADH + H+ (R03397, EC 1.1.1.281). Catalysed by GDP-4-dehydro-6-deoxy-D-mannose reductase: LSG31_20470. Alternatively: GDP-6-deoxy-D-mannose + NADP+ <=> GDP-4-dehydro-6-deoxy-D-mannose + NADPH + H+ (R03399, EC 1.1.1.281). Catalysed by GDP-4-dehydro-6-deoxy-D-mannose reductase: LSG31_20470.

## Reaction sequence 3 (genes listed for only part of it)
Step 1: alpha-D-Glucose => alpha-D-Glucose 6-phosphate. ATP + alpha-D-Glucose <=> ADP + alpha-D-Glucose 6-phosphate (R01786, EC 2.7.1.2). Catalysed by glucokinase: LSG31_01210.
Step 2: alpha-D-Glucose 6-phosphate => D-Glucose 1-phosphate. Reaction R00959.
Step 3: D-Glucose 1-phosphate => UDP-glucose. UTP + D-Glucose 1-phosphate <=> Diphosphate + UDP-glucose (R00289, EC 2.7.7.9). Catalysed by UTP--glucose-1-phosphate uridylyltransferase: galU (LSG31_22150).

## Reaction sequence 4 (genes listed for only part of it)
Step 1: D-Glucose 1-phosphate => dTDP-glucose. Reaction R02328.
Step 2: dTDP-glucose => dTDP-4-oxo-6-deoxy-D-glucose. dTDP-glucose <=> dTDP-4-oxo-6-deoxy-D-glucose + H2O (R06513, EC 4.2.1.46). Catalysed by dTDP-glucose 4,6-dehydratase: rfbB (LSG31_04225).
Step 3: dTDP-4-oxo-6-deoxy-D-glucose <=> dTDP-4-dehydro-beta-L-rhamnose (R06514, EC 5.1.3.13). Catalysed by dTDP-4-dehydrorhamnose 3,5-epimerase: rfbC (LSG31_04220), rfbC (LSG31_12770).
Step 4: dTDP-4-dehydro-beta-L-rhamnose => dTDP-L-rhamnose. Reaction R02777.

## Reaction sequence 5 (genes listed for only part of it)
Step 1: D-Glucose 1-phosphate => CDP-glucose. CTP + D-Glucose 1-phosphate <=> Diphosphate + CDP-glucose (R00956, EC 2.7.7.33). Catalysed by glucose-1-phosphate cytidylyltransferase: rfbF (LSG31_03820), rfbF (LSG31_12760).
Step 2: CDP-glucose => CDP-4-dehydro-6-deoxy-D-glucose. CDP-glucose <=> CDP-4-dehydro-6-deoxy-D-glucose + H2O (R02426, EC 4.2.1.45). Catalysed by CDP-glucose 4,6-dehydratase: rfbG (LSG31_03815), rfbG (LSG31_12765).
Step 3: CDP-4-dehydro-6-deoxy-D-glucose => CDP-4-dehydro-3,6-dideoxy-D-glucose. CDP-4-dehydro-3,6-dideoxy-D-glucose + NAD+ + H2O <=> CDP-4-dehydro-6-deoxy-D-glucose + NADH + H+ (R03391, EC 1.17.1.1). Catalysed by CDP-4-dehydro-6-deoxyglucose reductase, E1: rfbH (LSG31_12755). Alternatively: CDP-4-dehydro-3,6-dideoxy-D-glucose + NADP+ + H2O <=> CDP-4-dehydro-6-deoxy-D-glucose + NADPH + H+ (R03392, EC 1.17.1.1). Catalysed by CDP-4-dehydro-6-deoxyglucose reductase, E1: rfbH.
Step 4: CDP-4-dehydro-3,6-dideoxy-D-glucose => CDP-abequose. Reaction R08711.

## Further reactions
UDP-N-acetyl-alpha-D-glucosamine => UDP-2-acetamido-2,6-dideoxy-beta-L-arabino-hexos-4-ulose. UDP-N-acetyl-alpha-D-glucosamine <=> UDP-2-acetamido-2,6-dideoxy-beta-L-arabino-hexos-4-ulose + H2O (R09697, EC 4.2.1.115). Catalysed by UDP-N-acetylglucosamine 4,6-dehydratase: LSG31_22280.
5-N-Acetyl-7-N-(D-alanyl)-legionaminic acid => CMP-5-N-acetyl-7-N-(D-alanyl)-legionaminic acid. 5-N-Acetyl-7-N-(D-alanyl)-legionaminic acid + CTP <=> CMP-5-N-acetyl-7-N-(D-alanyl)-legionaminic acid + Diphosphate (R12562, EC 2.7.7.-). Catalysed by 5-N-acetyl-7-N-(D-alanyl)-legionaminic acid cytidylyltransferase: LSG31_03875.
alpha-D-Galactose => alpha-D-Galactose 1-phosphate. ATP + alpha-D-Galactose <=> ADP + alpha-D-Galactose 1-phosphate (R01092, EC 2.7.1.6). Catalysed by galactokinase: LSG31_04630.
UDP-N-acetyl-alpha-D-glucosamine <=> UDP-N-acetyl-D-mannosamine (R00420, EC 5.1.3.14). Catalysed by UDP-N-acetylglucosamine 2-epimerase (non-hydrolysing): wecB (LSG31_04880), wecB (LSG31_22285).
D-Fructose => D-Fructose 6-phosphate. ATP + D-Fructose <=> ADP + D-Fructose 6-phosphate (R00760, EC 2.7.1.4). Catalysed by fructokinase: LSG31_19665.

Name of this pathway: Biosynthesis of nucleotide sugars - Fodinisporobacter ferrooxydans
KEGG pathway ffe01250
Class: Pathway map

## Modules complete in this genome
UDP-Glc biosynthesis, Glc => UDP-Glc (M00549)
UDP-Gal biosynthesis, Gal => UDP-Gal (M00554)
dTDP-L-Rha biosynthesis, Glc-1P => dTDP-L-Rha (M00793)
UDP-GlcNAc biosynthesis, prokaryotes, Fru-6P => UDP-GlcNAc (M00909)
UDP-MurNAc biosynthesis, Fru-6P => UDP-MurNAc (M00995)
GDP-D-Rha biosynthesis, GDP-Man => GDP-D-Rha (M01018)
